One subsystem of AGORA2 Helicobacter pylori HP260AFi, a genome-scale metabolic model of Helicobacter pylori HP260AFi, version 2.01: 25 reactions and 20 genes.
Reactions are grouped by the subsystem they have in other AGORA2 strains.

1. 4-amino-4-deoxychorismate synthase, EC 2.6.1.85
   chorismate + L-glutamine → 4-amino-4-deoxychorismate + L-glutamate  (cytoplasm)
   Genes: 1159076.3.1411_22.peg or 1159076.3.672_21.peg

2. 4-aminobenzoate synthase, EC 4.1.3.38
   4-amino-4-deoxychorismate → 4-Aminobenzoate + H+ + Pyruvate  (cytoplasm)
   Genes: 1159076.3.1411_22.peg

3. dihydropteroate synthase, EC 2.5.1.15
   2-Amino-4-hydroxy-6-hydroxymethyl-7,8-dihydropteridine + 4-Aminobenzoate → Dihydropteroate + H2O  (cytoplasm)
   Genes: HMPREF1448_RS03640 or WP_001952386.1 or WP_001952794.1

4. dihydrofolate synthase, EC 6.3.2.12
   ATP + Dihydropteroate + L-glutamate → ADP + 7,8-Dihydrofolate + H+ + phosphate  (cytoplasm)
   Genes: 1159076.3.192_11_19.peg

5. dihydrofolate reductase, EC 1.5.1.3
   7,8-Dihydrofolate + NADP+ ⇌ Folate + NADPH  (cytoplasm)
   Genes: HMPREF1448_RS03640

6. Dihydrofolate Reductase, EC 1.5.1.3
   7,8-Dihydrofolate + H+ + NADPH ⇌ NADP+ + 5,6,7,8-Tetrahydrofolate  (cytoplasm)
   Genes: 1159076.3.805_13.peg

7. 5-Formyltetrahydrofolate:L-glutamate N-formiminotransferase
   5-formyltetrahydrofolate(2-) + L-glutamate ⇌ H+ + N-Formyl-L-glutamate + 5,6,7,8-Tetrahydrofolate  (cytoplasm)
   Genes: HMPREF1448_RS08210 or WP_025448815.1

8. TetrahydrofolateL-glutamate gamma-ligase (ADP-forming), EC 6.3.2.17
   ATP + L-glutamate + 5,6,7,8-Tetrahydrofolate → ADP + H+ + phosphate + Tetrahydrofolyl-[Glu](2)  (cytoplasm)
   Genes: 1159076.3.192_11_19.peg

9. Glutamate formiminotransferase (EC 2.1.2.5) @ Glutamate formyltransferase
   5-Formiminotetrahydrofolate + L-glutamate ⇌ N-Formimidoyl-L-glutamate + H+ + 5,6,7,8-Tetrahydrofolate  (cytoplasm)
   Genes: WP_025448815.1 or HMPREF1448_RS08210

10. dihydropteroate synthase, EC 2.5.1.15
   2-Amino-4-hydroxy-6-hydroxymethyl-7,8-dihydropteridine diphosphate + 4-Aminobenzoate → Dihydropteroate + Diphosphate  (cytoplasm)
   Genes: 1159076.3.805_13.peg

11. Folylpolyglutamate Synthetase (10Fthf), EC 6.3.2.17
   10-Formyltetrahydrofolate + ATP + 4 L-glutamate → 10-formyltetrahydrofolate-[Glu](5) + ADP + 3 H2O + H+ + phosphate  (cytoplasm)
   Genes: HMPREF1448_RS02660 and HMPREF1448_RS02660

12. Meso-diaminopimelate D-dehydrogenase, EC 1.4.1.16
   meso-2,6-Diaminoheptanedioate + H2O + NADP+ ⇌ H+ + L-2-Amino-6-oxopimelate + NADPH + Ammonium  (cytoplasm)
   Genes: 1159076.3.1408.peg

13. Dihydroneopterin triphosphate pyrophosphatase, EC 3.6.1.-
   7,8-dihydroneopterin 3-triphosphate(4-) + H2O → Dihydroneopterin monophosphate + H+ + Diphosphate  (cytoplasm)

14. Dihydroneopterin monophosphate dephosphorylase, EC 3.6.1.-
   Dihydroneopterin monophosphate + H2O → Dihydroneopterin + phosphate  (cytoplasm)

15. dihydroneopterin aldolase, EC 4.1.2.25
   Dihydroneopterin → 2-Amino-4-hydroxy-6-hydroxymethyl-7,8-dihydropteridine + glycolaldehyde  (cytoplasm)
   Genes: 1159076.3.1164_7.peg or 1159076.3.234_7.peg

16. 2-amino-4-hydroxy-6-hydroxymethyldihydropteridine diphosphokinase, EC 2.7.6.3
   2-Amino-4-hydroxy-6-hydroxymethyl-7,8-dihydropteridine + ATP → 2-Amino-4-hydroxy-6-hydroxymethyl-7,8-dihydropteridine diphosphate + AMP + H+  (cytoplasm)
   Genes: 1159076.3.1528.peg

17. 5-Formethyltetrahydrofolate Cyclo-Ligase, EC 6.3.3.2
   5-formyltetrahydrofolate(2-) + ATP → ADP + 5,10-Methenyltetrahydrofolate + phosphate  (cytoplasm)
   Genes: HMPREF1448_RS08815 or WP_001952619.1

18. Methenyltetrahydrofolate Cyclohydrolase, EC 3.5.4.9
   H2O + 5,10-Methenyltetrahydrofolate ⇌ 10-Formyltetrahydrofolate + H+  (cytoplasm)
   Genes: HMPREF1448_RS05210 and HMPREF1448_RS05210

19. formyltetrahydrofolate deformylase, EC 3.5.1.10
   10-Formyltetrahydrofolate + H2O → Formate + H+ + 5,6,7,8-Tetrahydrofolate  (cytoplasm)
   Genes: WP_025448722.1 or HMPREF1448_RS03365

20. Methylenetetrahydrofolate Dehydrogenase (NADP), EC 1.5.1.5
   5,10-Methylenetetrahydrofolate + NADP+ ⇌ 5,10-Methenyltetrahydrofolate + NADPH  (cytoplasm)
   Genes: HMPREF1448_RS05210 and HMPREF1448_RS05210

21. methylenetetrahydrofolate reductase NADPH2, EC 1.5.1.20
   5-Methyltetrahydrofolate + NADP+ ⇌ 2 H+ + 5,10-Methylenetetrahydrofolate + NADPH  (cytoplasm)

22. GTP 7, 8-8, 9-Dihydrolase, EC 3.5.4.16
   GTP + H2O → Formamidopyrimidine nucleoside triphosphate  (cytoplasm)
   Genes: HMPREF1448_RS08545

23. Formamidopyrimidine Nucleoside Triphosphate 7, 8-8, 9-Dihydrolase, EC 3.5.4.16
   Formamidopyrimidine nucleoside triphosphate + H2O → 2,5-Diaminopyrimidine nucleoside triphosphate + Formate + H+  (cytoplasm)
   Genes: HMPREF1448_RS08545

24. GTP 7, 8-8, 9-Dihydrolase, EC 3.5.4.16
   2,5-Diaminopyrimidine nucleoside triphosphate → 2,5-Diamino-6-(5-triphosphoryl-3,4-trihydroxy-2-oxopentyl)- amino-4-oxopyrimidine  (cytoplasm)
   Genes: HMPREF1448_RS08545

25. 2-Amino-4-Hydroxy-6- (Erythro-1, 2, 3-Trihydroxypropyl) Dihydropteridine Triphosphate 7, 8-8, 9-Dihydrolase, EC 3.5.4.16
   7,8-dihydroneopterin 3-triphosphate(4-) + H2O → 2,5-Diamino-6-(5-triphosphoryl-3,4-trihydroxy-2-oxopentyl)- amino-4-oxopyrimidine  (cytoplasm)
   Genes: HMPREF1448_RS08545

Genes: HMPREF1448_RS08210, WP_025448815.1, 1159076.3.1411_22.peg, 1159076.3.672_21.peg, 1159076.3.1408.peg, HMPREF1448_RS03640, 1159076.3.805_13.peg, 1159076.3.192_11_19.peg, 1159076.3.1164_7.peg, 1159076.3.234_7.peg, WP_001952386.1, WP_001952794.1, HMPREF1448_RS02660, HMPREF1448_RS08815, WP_001952619.1, WP_025448722.1, HMPREF1448_RS03365, 1159076.3.1528.peg, HMPREF1448_RS05210, HMPREF1448_RS08545

Subsystem: Folate metabolism